One subsystem of KBase model GCF_001444405.1, a genome-scale metabolic model of Pseudoalteromonas phenolica: 3 reactions and 3 genes.
The model file names no subsystems; reactions are grouped by the subsystem or pathway that their identifiers have in BiGG, VMH, KEGG or MetaCyc, so a group may be only a fragment of its pathway.

1. 6-Carboxyhexanoyl-CoA:L-alanine C-carboxyhexanoyltransferase (decarboxylating), EC 2.3.1.47
   L-Alanine + H+ + Pimeloyl-CoA → CoA + CO2 + 8-Amino-7-oxononanoate  (cytosol)
   Genes: PP2015_RS07915

2. S-Adenosyl-L-methionine:8-amino-7-oxononanoate aminotransferase, EC 2.6.1.62
   S-Adenosyl-L-methionine + 8-Amino-7-oxononanoate ⇌ 7-8-Diaminononanoate + S-Adenosyl-4-methylthio-2-oxobutanoate  (cytosol)
   Genes: PP2015_RS07905

3. 7,8-Diaminononanoate:carbon-dioxide cyclo-ligase, EC 6.3.3.3
   ATP + CO2 + 7-8-Diaminononanoate → ADP + Phosphate + 3 H+ + Dethiobiotin  (cytosol)
   Genes: PP2015_RS07925

Genes: PP2015_RS07905, PP2015_RS07925, PP2015_RS07915

Subsystem: Biotin metabolism